De Novo Triacylglycerol Biosynthesis TG(a-25:0/14:0/20:0) (SMP0038831, PW039735)

Organism: Homo sapiens
Category: Metabolic

Summary:
A triglyceride (TG, triacylglycerol, TAG, or triacylglyceride) is an ester derived from glycerol and three fatty acids. Triglycerides are the main constituents of body fat in humans and other animals, as well as vegetable fat. They are also present in the blood to enable the bidirectional transference of adipose fat and blood glucose from the liver, and are a major component of human skin oils. (Wikipedia) De novo biosynthesis of triglycerides is also known as the phosphatidic acid pathway, and it is mainly associated with the liver and adipose tissue. All membrane-localized enzymes are coloured dark green in the image. First, dihydroxyacetone phosphate (or glycerone phosphate) from glycolysis is used by the cytosolic enzyme glycerol-3-phosphate dehydrogenase [NAD(+)] to synthesize sn-glycerol 3-phosphate. Second, the mitochondrial outer membrane enzyme glycerol-3-phosphate acyltransferase esterifies an acyl-group to the sn-1 position of sn-glycerol 3-phosphate to form 1-acyl-sn-glycerol 3-phosphate (lysophosphatidic acid or LPA). The next three steps are localized to the endoplasmic reticulum membrane. The enzyme 1-acyl-sn-glycerol-3-phosphate acyltransferase converts LPA into phosphatidic acid (1,2-diacyl-sn-glycerol 3-phosphate) by esterifying an acyl-group to the sn-2 position of the glycerol backbone. Next, magnesium-dependent phosphatidate phosphatase catalyzes the conversion of phosphatidic acid into diacylglycerol. Last, the enzyme diacylglycerol O-acyltransferase synthesizes triacylglycerol from diacylglycerol and a fatty acyl-CoA.

Proteins:
Glycerol-3-phosphate acyltransferase 1, mitochondrial (GPAM, Q9HCL2); Glycerol-3-phosphate dehydrogenase [NAD(+)], cytoplasmic (GPD1, P21695); 1-acyl-sn-glycerol-3-phosphate acyltransferase alpha (AGPAT1, Q99943); Diacylglycerol O-acyltransferase 1 (DGAT1, O75907); Phosphatidate phosphatase LPIN1 (LPIN1, Q14693)

Metabolites:
Anteisopentacosanoyl-CoA; Coenzyme A; DG(a-25:0/14:0/0:0); Dihydroxyacetone phosphate; Eicosanoyl-CoA; Glycerol 3-phosphate; Hydrogen Ion; LPA(a-25:0/0:0); NAD; NADH; PA(a-25:0/14:0); Phosphate; TG(a-25:0/14:0/20:0); Tetradecanoyl-CoA; Water

Reactions and transport:
1. NADH + Dihydroxyacetone phosphate + Hydrogen Ion => NAD + Glycerol 3-phosphate; catalysed by Glycerol-3-phosphate dehydrogenase [NAD(+)], cytoplasmic (GPD1)
2. Anteisopentacosanoyl-CoA + Glycerol 3-phosphate => Coenzyme A + LPA(a-25:0/0:0); catalysed by Glycerol-3-phosphate acyltransferase 1, mitochondrial (GPAM)
3. LPA(a-25:0/0:0) + Tetradecanoyl-CoA => Coenzyme A + PA(a-25:0/14:0); catalysed by 1-acyl-sn-glycerol-3-phosphate acyltransferase alpha (AGPAT1)
4. Water + PA(a-25:0/14:0) => DG(a-25:0/14:0/0:0) + Phosphate; catalysed by Phosphatidate phosphatase LPIN1 (LPIN1)
5. Eicosanoyl-CoA + DG(a-25:0/14:0/0:0) => Coenzyme A + TG(a-25:0/14:0/20:0); catalysed by Diacylglycerol O-acyltransferase 1 (DGAT1)

Linked pathways:
Glycolysis via Dihydroxyacetone phosphate

References:
PMID 18238778, PMID 21873652, PMID 16214399, PMID 8944226, PMID 24549054, PMID 7772607, PMID 14702039, PMID 17974005